# Cardiolipin Biosynthesis CL(12:0/16:1(11Z)/16:1(9Z)/22:0) (SMP0006518, PW007316)

Organism: Saccharomyces cerevisiae
Category: Metabolite Pathway / Metabolic

## Summary
The biosynthesis of cardiolipin (CL) begins in the endoplasmic reticulum. Glycerone phosphate interacts with an NADPH resulting in the release of NADP and glycerol 3-phosphate. Glycerol 3-phosphate reacts with glycerol-3-phosphate O-acyltransferase resulting in the release of 1-acyl-sn-glycerol 3-phosphate (lysophosphatidic acid or LysoPA). The resulting compound reacts with an acyl-CoA via lysophosphatidate acyltransferase, resulting in the release of a phosphatidic acid (PA or 1,2-diacyl-sn-glycerol 3-phosphate). Phosphatidic acid is transported to the mitochondrial outer membrane. Once in, it gets transported into the mitochondrial inner membrane. The phosphatidic acid reacts with cytidine triphosphate through a phosphatidate cytidyltransferase resulting in the release of a CDP-diacylglycerol (CDP-DG). The resulting compound reacts with a glycerol 3-phosphate through a CDP-diacylglycerol-glycerol-3-phosphate 3-phosphatidyltransferase resulting in the release of cytidine monophosphate and phosphatidylglycerophosphate (PGP). PGP reacts with phosphatidylglycerophosphatase GEP4 resulting in the release of phosphatidylglycerol (PG). PG reacts with a CDP-DG through a cardiolipin synthase resulting in the release of CL and cytidine monophosphate. Cardiolipin remodelling begins with the removal of an acyl chain to form 1-monolysocardiolipin (1-MLCL) via the lipase Cld1p. This is followed by the enzyme Taz1p transferring an acyl chain from a phospholipid (e.g. phosphatidylcholine) to reform cardiolipin.

## Steps
1. Hydrogen Ion + Glycerone phosphate + NADPH => NADP + Glycerol 3-phosphate
2. (2E)-Hexadecenoyl-CoA + Glycerol 3-phosphate => Coenzyme A + 1-palmitoylglycerol 3-phosphate; enzyme: Glycerol-3-phosphate O-acyltransferase (GPT2, SCT1)
3. Palmityl-CoA + 1-palmitoylglycerol 3-phosphate => Coenzyme A + PA(12:0/16:1(11Z)); enzyme: oleoyl-CoA: lysophosphatidate acyltransferase (LOA1, ALE1, TGL4, SLC1, TGL5)
4. Transport: PA(12:0/16:1(11Z)) [Mitochondrial Outer Membrane] => PA(12:0/16:1(11Z)) [Inner Membrane]; transporter: Ups1/Mdm35p heterodimer (UPS1, MDM35)
5. Transport: PA(12:0/16:1(11Z)) [Endoplasmic Reticulum] => PA(12:0/16:1(11Z)) [Mitochondrial Outer Membrane]; transporter: ERMES COMPLEX (MMM1, MDM12, MDM10, MDM34)
6. Cytidine triphosphate + Hydrogen Ion + PA(12:0/16:1(11Z)) => Pyrophosphate + CDP-DG(12:0/16:1(11Z)); enzyme: Phosphatidate cytidylyltransferase (CDS1, TAM41); EC 2.7.7.41
7. Glycerol 3-phosphate + CDP-DG(12:0/16:1(11Z)) => Cytidine monophosphate + PGP(16:0/16:0) + Hydrogen Ion; enzyme: CDP-diacylglycerol--glycerol-3-phosphate 3-phosphatidyltransferase (PGS1); EC 2.7.8.5
8. Water + PGP(16:0/16:0) => PG(16:0/16:0) + Phosphate; enzyme: Phosphatidylglycerophosphatase GEP4, mitochondrial (GEP4); EC 3.1.3.27
9. PG(16:0/16:0) + CDP-DG(16:1(9Z)/22:0) => Cytidine monophosphate + CL(12:0/16:1(11Z)/16:1(9Z)/22:0) + Hydrogen Ion; enzyme: Cardiolipin synthase (CMP-forming) (CRD1); EC 2.7.8.41
10. CL(12:0/16:1(11Z)/16:1(9Z)/22:0) => CL(12:0/16:1(11Z)/16:1(9Z)/22:0) (the change is not specified)
11. CL(12:0/16:1(11Z)/16:1(9Z)/22:0) => 1-MLCL(0:0/16:0/16:0/16:0); enzyme: lipase Cldp1 (CENPK1137D_3078)
12. 1-MLCL(0:0/16:0/16:0/16:0) => 2-MLCL(16:0/16:0/16:0/0:0)
13. 2-MLCL(16:0/16:0/16:0/0:0) => 2-MLCL(16:0/16:0/16:0/0:0) (the change is not specified)
14. 2-MLCL(16:0/16:0/16:0/0:0) => CL(12:0/16:1(11Z)/16:1(9Z)/22:0); enzyme: transacylase Taz1p (CENPK1137D_1833)

## Proteins
Glycerol-3-phosphate O-acyltransferase 2 (GPT2, P36148); Glycerol-3-phosphate O-acyltransferase 1 (SCT1, P32784); acyl-CoA:lyso-phospholipid acyltransferase (ALE1, Q08548); Probable 1-acyl-sn-glycerol-3-phosphate acyltransferase (SLC1, P33333); Lipase 4 (TGL4, P36165); Lysophosphatidic acid:oleoyl-CoA acyltransferase 1 (LOA1, Q06508); Lipase 5 (TGL5, Q12043); CDP-diacylglycerol--glycerol-3-phosphate 3-phosphatidyltransferase (PGS1, P25578); Phosphatidate cytidylyltransferase, mitochondrial (TAM41, P53230); Phosphatidylglycerophosphatase GEP4, mitochondrial (GEP4, P38812); Protein UPS1, mitochondrial (UPS1, Q05776); Mitochondrial distribution and morphology protein 34 (MDM34, P53083); Phosphatidate cytidylyltransferase (CDS1, P38221); Mitochondrial distribution and morphology protein 35 (MDM35, O60200); Maintenance of mitochondrial morphology protein 1 (MMM1, P41800); Mitochondrial distribution and morphology protein 10 (MDM10, P18409); Mitochondrial distribution and morphology protein 12 (MDM12, Q92328); Cardiolipin synthase (CMP-forming) (CRD1, Q07560); lipase Cldp1 (CENPK1137D_3078, N1P9W4); transacylase Taz1p (CENPK1137D_1833, N1NWI7)

## Metabolites
(2E)-Hexadecenoyl-CoA; 1-MLCL(0:0/16:0/16:0/16:0); 1-palmitoylglycerol 3-phosphate; 2-MLCL(16:0/16:0/16:0/0:0); CDP-DG(12:0/16:1(11Z)); CDP-DG(16:1(9Z)/22:0); CL(12:0/16:1(11Z)/16:1(9Z)/22:0); Coenzyme A; Cytidine monophosphate; Cytidine triphosphate; Glycerol 3-phosphate; Glycerone phosphate; Hydrogen Ion; NADP; NADPH; PA(12:0/16:1(11Z)); PG(16:0/16:0); PGP(16:0/16:0); Palmityl-CoA; Phosphate; Pyrophosphate; Water

## References
PMID 8196651, PMID 7961476, PMID 15210723, PMID 7476212, PMID 8789261, PMID 9169874, PMID 11544256, PMID 8196765, PMID 24374639, PMID 7608137, PMID 1332308, PMID 8972579, PMID 8203164